Pathway: O-Antigen nucleotide sugar biosynthesis - Klebsiella pneumoniae subsp. pneumoniae ATCC 43816 KPPR1
KEGG pathway kpt00541
Organism: Klebsiella pneumoniae subsp. pneumoniae ATCC 43816 KPPR1 (Prokaryotes > Bacteria > Enterobacteria > Klebsiella)
Derived from the reference map by orthology, which does not show that the pathway is active here.
Class: Metabolism > Glycan biosynthesis and metabolism

The O-antigen is a repetitive glycan polymer with a repeat unit of two to six sugar residues, and comprises the outermost and immunogenic domain of the lipopolysaccharide (map00540). Most of the sugar residues are derived from nucleotide sugars and the genes for their biosynthesis seem to be well conserved among Gram-negative bacterial species. They include UDP-sugars synthesized from Glc-1P via UDP-Glc or from GlcNAc-1P via UDP-GlcNAc, GDP-sugars synthesized from Fru-6P via GDP-Man, and dTDP-sugars and CDP-sugars synthesized from Glc-1P via dTDP-Glc and CDP-Glc, respectively. CMP-sugars are also synthesized from UDP-GlcNAc. The O-antigen nucleotide sugar biosynthesis genes often form gene clusters with glycosyltransferase genes and other processing genes such as for translocation and polymerization.

Und-P-alpha-L-Ara4N biosynthesis, UDP-Glc => UDP-L-Ara4FN => Und-P-alpha-L-Ara4N (module M00761, complete in this genome)
1) UDP-glucose => UDP-glucuronate. UDP-glucose + H2O + 2 NAD+ <=> UDP-glucuronate + 2 NADH + 2 H+ (R00286, EC 1.1.1.22). Catalysed by UDPglucose 6-dehydrogenase: ugd (VK055_5029).
2) UDP-glucuronate => UDP-L-Ara4O. UDP-glucuronate + NAD+ <=> UDP-L-Ara4O + CO2 + NADH + H+ (R07658, EC 1.1.1.305). Catalysed by UDP-4-amino-4-deoxy-L-arabinose formyltransferase / UDP-glucuronic acid dehydrogenase (UDP-4-keto-hexauronic acid decarboxylating): arnA (VK055_3625).
3) UDP-L-Ara4O => UDP-L-Ara4N. UDP-L-Ara4O + L-Glutamate <=> UDP-L-Ara4N + 2-Oxoglutarate (R07659, EC 2.6.1.87). Catalysed by UDP-4-amino-4-deoxy-L-arabinose-oxoglutarate aminotransferase: arnB (VK055_3623).
4) UDP-L-Ara4N => UDP-L-Ara4FN. 10-Formyltetrahydrofolate + UDP-L-Ara4N <=> Tetrahydrofolate + UDP-L-Ara4FN (R07660, EC 2.1.2.13). Catalysed by UDP-4-amino-4-deoxy-L-arabinose formyltransferase / UDP-glucuronic acid dehydrogenase (UDP-4-keto-hexauronic acid decarboxylating): arnA.
5) UDP-L-Ara4FN => Undecaprenyl phosphate alpha-L-Ara4FN. UDP-L-Ara4FN + di-trans,poly-cis-Undecaprenyl phosphate <=> Undecaprenyl phosphate alpha-L-Ara4FN + UDP (R07661, EC 2.4.2.53). Catalysed by undecaprenyl-phosphate 4-deoxy-4-formamido-L-arabinose transferase: arnC (VK055_3624).
6) Undecaprenyl phosphate alpha-L-Ara4FN => Undecaprenyl phosphate alpha-L-Ara4N. Undecaprenyl phosphate alpha-L-Ara4FN + H2O <=> Undecaprenyl phosphate alpha-L-Ara4N + Formate (R07662, EC 3.5.1.-). Catalysed by undecaprenyl phosphate-alpha-L-ara4FN deformylase: VK055_3626.

ADP-LDmanHep biosynthesis, sedoheptulose-7P => ADP-LDmanHep (module M00064, complete in this genome)
1) Sedoheptulose 7-phosphate <=> D-glycero-beta-D-manno-Heptose 7-phosphate (R05645, EC 5.3.1.28). Catalysed by D-sedoheptulose 7-phosphate isomerase: gmhA (VK055_2330).
2) D-glycero-beta-D-manno-Heptose 7-phosphate => D-glycero-beta-D-manno-Heptose 1,7-bisphosphate. ATP + D-glycero-beta-D-manno-Heptose 7-phosphate <=> ADP + D-glycero-beta-D-manno-Heptose 1,7-bisphosphate (R05646, EC 2.7.1.167). Catalysed by D-beta-D-heptose 7-phosphate kinase / D-beta-D-heptose 1-phosphate adenosyltransferase: rfaE (VK055_4017).
3) D-glycero-beta-D-manno-Heptose 1,7-bisphosphate => D-glycero-beta-D-manno-Heptose 1-phosphate. D-glycero-beta-D-manno-Heptose 1,7-bisphosphate + H2O <=> D-glycero-beta-D-manno-Heptose 1-phosphate + Orthophosphate (R05647, EC 3.1.3.82). Catalysed by D-glycero-D-manno-heptose 1,7-bisphosphate phosphatase: yaeD (VK055_2352).
4) D-glycero-beta-D-manno-Heptose 1-phosphate => ADP-D-glycero-beta-D-manno-heptose. ATP + D-glycero-beta-D-manno-Heptose 1-phosphate <=> Diphosphate + ADP-D-glycero-beta-D-manno-heptose (R05644, EC 2.7.7.70). Catalysed by D-beta-D-heptose 7-phosphate kinase / D-beta-D-heptose 1-phosphate adenosyltransferase: rfaE.
5) ADP-D-glycero-beta-D-manno-heptose <=> ADP-L-glycero-beta-D-manno-heptose (R05176, EC 5.1.3.20). Catalysed by ADP-L-glycero-D-manno-heptose 6-epimerase: rfaD (VK055_3508).

CMP-KDO biosynthesis, ribulose-5P => CMP-KDO (module M00063, complete in this genome)
1) D-Ribulose 5-phosphate <=> D-Arabinose 5-phosphate. D-Arabinose 5-phosphate <=> D-Ribulose 5-phosphate (R01530, EC 5.3.1.13). Catalysed by arabinose-5-phosphate isomerase: VK055_3870.
2) D-Arabinose 5-phosphate => 3-Deoxy-D-manno-octulosonate 8-phosphate. 3-Deoxy-D-manno-octulosonate 8-phosphate + Orthophosphate <=> Phosphoenolpyruvate + D-Arabinose 5-phosphate + H2O (R03254, EC 2.5.1.55). Catalysed by 2-dehydro-3-deoxyphosphooctonate aldolase (KDO 8-P synthase): kdsA (VK055_0220).
3) 3-Deoxy-D-manno-octulosonate 8-phosphate => 3-Deoxy-D-manno-octulosonate. 3-Deoxy-D-manno-octulosonate 8-phosphate + H2O <=> 3-Deoxy-D-manno-octulosonate + Orthophosphate (R03350, EC 3.1.3.45). Catalysed by 3-deoxy-D-manno-octulosonate 8-phosphate phosphatase (KDO 8-P phosphatase): yrbI (VK055_3869).
4) 3-Deoxy-D-manno-octulosonate => CMP-3-deoxy-D-manno-octulosonate. CTP + 3-Deoxy-D-manno-octulosonate <=> Diphosphate + CMP-3-deoxy-D-manno-octulosonate (R03351, EC 2.7.7.38). Catalysed by 3-deoxy-manno-octulosonate cytidylyltransferase (CMP-KDO synthetase): kdsB (VK055_1539).

dTDP-D-Fuc4NAc biosynthesis, Glc-1P => dTDP-D-Fuc4NAc (module M01025, complete in this genome)
1) D-Glucose 1-phosphate => dTDP-glucose. dTTP + D-Glucose 1-phosphate <=> Diphosphate + dTDP-glucose (R02328, EC 2.7.7.24). Catalysed by glucose-1-phosphate thymidylyltransferase: rfbA (VK055_3186).
2) dTDP-glucose => dTDP-4-oxo-6-deoxy-D-glucose. dTDP-glucose <=> dTDP-4-oxo-6-deoxy-D-glucose + H2O (R06513, EC 4.2.1.46). Catalysed by dTDP-glucose 4,6-dehydratase: rfbB (VK055_3187).
3) dTDP-4-oxo-6-deoxy-D-glucose => dTDP-4-amino-4,6-dideoxy-D-galactose. dTDP-4-amino-4,6-dideoxy-D-galactose + 2-Oxoglutarate <=> dTDP-4-oxo-6-deoxy-D-glucose + L-Glutamate (R04438, EC 2.6.1.59). Catalysed by dTDP-4-amino-4,6-dideoxygalactose transaminase: wecE (VK055_3184).
4) dTDP-4-amino-4,6-dideoxy-D-galactose => dTDP-4-acetamido-4,6-dideoxy-alpha-D-galactose. Acetyl-CoA + dTDP-4-amino-4,6-dideoxy-D-galactose <=> CoA + dTDP-4-acetamido-4,6-dideoxy-alpha-D-galactose (R10142, EC 2.3.1.210). Catalysed by dTDP-4-amino-4,6-dideoxy-D-galactose acyltransferase: wecD (VK055_3185).

UDP-ManNAcA biosynthesis, UDP-GlcNAc => UDP-ManNAcA (module M01014, complete in this genome)
1) UDP-N-acetyl-alpha-D-glucosamine <=> UDP-N-acetyl-D-mannosamine (R00420, EC 5.1.3.14). Catalysed by UDP-N-acetylglucosamine 2-epimerase (non-hydrolysing): VK055_3189.
2) UDP-N-acetyl-D-mannosamine => UDP-N-acetyl-D-mannosaminouronate. UDP-N-acetyl-D-mannosamine + 2 NAD+ + H2O <=> UDP-N-acetyl-D-mannosaminouronate + 2 NADH + 2 H+ (R03317, EC 1.1.1.336). Catalysed by UDP-N-acetyl-D-mannosaminuronic acid dehydrogenase: VK055_3188.

GDP-DDmanHep biosynthesis, sedoheptulose-7P => GDP-DDmanHep (module M01028, partly present)
1) Sedoheptulose 7-phosphate <=> D-glycero-alpha-D-manno-Heptose 7-phosphate (R09769, EC 5.3.1.28). Catalysed by D-sedoheptulose 7-phosphate isomerase: gmhA.
2) D-glycero-alpha-D-manno-Heptose 7-phosphate => D-glycero-alpha-D-manno-Heptose 1,7-bisphosphate. Reaction R09770. No gene is listed for this step.
3) D-glycero-alpha-D-manno-Heptose 1,7-bisphosphate => D-glycero-alpha-D-manno-Heptose 1-phosphate. D-glycero-alpha-D-manno-Heptose 1,7-bisphosphate + H2O <=> D-glycero-alpha-D-manno-Heptose 1-phosphate + Orthophosphate (R09771, EC 3.1.3.83). Catalysed by D-glycero-D-manno-heptose 1,7-bisphosphate phosphatase: yaeD.
4) D-glycero-alpha-D-manno-Heptose 1-phosphate => GDP-D-glycero-alpha-D-manno-heptose. Reaction R09772. No gene is listed for this step.

Further reactions
  D-Mannose 1-phosphate <=> GDP-mannose. GTP + D-Mannose 1-phosphate <=> Diphosphate + GDP-mannose (R00885, EC 2.7.7.13). Catalysed by mannose-1-phosphate guanylyltransferase: manC (VK055_5027).
  D-Glucose 1-phosphate <=> UDP-glucose. UTP + D-Glucose 1-phosphate <=> Diphosphate + UDP-glucose (R00289, EC 2.7.7.9). Catalysed by UTP--glucose-1-phosphate uridylyltransferase: galU (VK055_0250), galF (VK055_5012).
  N-Acetyl-alpha-D-glucosamine 1-phosphate => UDP-N-acetyl-alpha-D-glucosamine. UTP + N-Acetyl-alpha-D-glucosamine 1-phosphate <=> Diphosphate + UDP-N-acetyl-alpha-D-glucosamine (R00416, EC 2.7.7.23). Catalysed by bifunctional UDP-N-acetylglucosamine pyrophosphorylase / glucosamine-1-phosphate N-acetyltransferase: glmU (VK055_3340).

Compounds on the reference map, across all species
UDP-glucose; UDP-N-acetyl-alpha-D-glucosamine; UDP-alpha-D-galactose; D-Fructose 6-phosphate; GDP-mannose; D-Glucose 1-phosphate; CMP-N-acetylneuraminate; UDP-glucuronate; UDP-N-acetyl-D-galactosamine; N-Acetylneuraminate; D-Mannose 6-phosphate; GDP-L-fucose; CDP-glucose; UDP-D-galacturonate; D-Mannose 1-phosphate; N-Acetyl-D-mannosamine; dTDP-4-dehydro-beta-L-rhamnose; dTDP-glucose; UDP-N-acetyl-D-mannosamine; CDP-4-dehydro-6-deoxy-D-glucose; GDP-4-dehydro-6-deoxy-D-mannose; CDP-abequose; UDP-L-iduronate; GDP-6-deoxy-D-talose; GDP-6-deoxy-D-mannose; dTDP-6-deoxy-beta-L-talose; dTDP-L-rhamnose; CDP-3,6-dideoxy-D-glucose; CDP-3,6-dideoxy-D-mannose; UDP-alpha-D-galactofuranose; dTDP-4-amino-4,6-dideoxy-D-glucose; CDP-4-dehydro-3,6-dideoxy-D-glucose; dTDP-4-amino-4,6-dideoxy-D-galactose; N-Acetyl-alpha-D-glucosamine 1-phosphate; UDP-N-acetyl-2-amino-2-deoxy-D-glucuronate; UDP-2-acetamido-4-dehydro-2,6-dideoxyglucose; UDP-2-acetamido-4-amino-2,4,6-trideoxy-alpha-D-glucose; dTDP-4-acetamido-4,6-dideoxy-D-glucose; UDP-N-acetyl-D-mannosaminouronate; dTDP-D-fucose; dTDP-4-oxo-6-deoxy-D-glucose; dTDP-3-oxo-6-deoxy-D-glucose; dTDP-3-amino-3,6-dideoxy-D-glucose; UDP-N-acetyl-D-galactosaminuronic acid; CDP-4-dehydro-3,6-dideoxy-D-glucose epimer; CDP-ascarylose; UDP-2,3-diacetamido-2,3-dideoxy-alpha-D-glucuronate; UDP-2,3-diacetamido-2,3-dideoxy-alpha-D-mannuronate; UDP-2-acetamido-2,6-dideoxy-beta-L-arabino-hexos-4-ulose; dTDP-3-amino-3,6-dideoxy-alpha-D-galactopyranose; dTDP-3-dehydro-6-deoxy-alpha-D-galactopyranose; UDP-4-amino-4,6-dideoxy-N-acetyl-beta-L-altrosamine; UDP-2,4-bis(acetamido)-2,4,6-trideoxy-beta-L-altropyranose; 2,4-Bis(acetamido)-2,4,6-trideoxy-beta-L-altropyranose; Pseudaminic acid; CMP-pseudaminic acid; dTDP-3-acetamido-3,6-dideoxy-alpha-D-galactopyranose; UDP-2-acetamido-3-amino-2,3-dideoxy-alpha-D-glucuronate; UDP-2-acetamido-2-deoxy-alpha-D-ribo-hex-3-uluronate; dTDP-4-acetamido-4,6-dideoxy-alpha-D-galactose; GDP-4-dehydro-3,6-dideoxy-alpha-D-mannose; GDP-beta-L-colitose; GDP-4-amino-4,6-dideoxy-alpha-D-mannose; GDP-4-acetamido-4,6-dideoxy-alpha-D-mannose; dTDP-alpha-D-fucofuranose; UDP-2-acetamido-2,6-dideoxy-beta-L-talose; UDP-2-acetamido-2,6-dideoxy-beta-L-lyxo-4-hexulose; UDP-N-acetyl-beta-L-fucosamine; UDP-2-acetamido-2-deoxy-alpha-D-galacturonamide; UDP-2,3-dideoxy-2-acetamido-3-acetamidino-alpha-D-mannuronic acid; UDP-2-acetamido-4-(D-alanylamino)-2,4,6-trideoxy-alpha-D-glucopyranose; UDP-2-acetamido-4-(D-alanylamino)-2,4,6-trideoxy-alpha-D-mannopyranose; 2-Acetamido-4-(D-alanylamino)-2,4,6-trideoxy-D-mannopyranose; 5-N-Acetyl-7-N-(D-alanyl)-legionaminic acid; CMP-5-N-acetyl-7-N-(D-alanyl)-legionaminic acid; UDP-2,4-diacetamido-2,4,6-trideoxy-beta-L-idose; UDP-2,4-diacetamido-2,4,6-trideoxy-beta-L-gulose; 2,4-Diacetamido-2,4,6-trideoxy-beta-L-gulose; 5,7-Diacetamido-3,5,7,9-tetradeoxy-L-glycero-D-galacto-non-2-ulosonic acid; CMP-5,7-diacetamido-3,5,7,9-tetradeoxy-L-glycero-D-galacto-non-2-ulosonic acid; dTDP-3-acetamido-3,6-dideoxy-alpha-D-glucose; UDP-2-acetamido-2,6-dideoxy-beta-L-mannose; UDP-2-acetamido-2,6-dideoxy-beta-L-glucose; UDP-2-acetamido-2,6-dideoxy-alpha-D-galactose; UDP-2-acetamido-2,6-dideoxy-alpha-D-glucose; UDP-2,6-dideoxy-2-acetamidino-beta-L-galactose; UDP-4-amino-4,6-dideoxy-N-acetyl-beta-L-idosamine; GDP-N-formyl-alpha-D-perosamine; UDP-2-acetamido-4-amino-2,4,6-trideoxy-D-galactose; UDP-2-acetamido-2-deoxy-L-altruronic acid

Modules complete in this genome
  CMP-KDO biosynthesis, ribulose-5P => CMP-KDO (M00063)
  ADP-LDmanHep biosynthesis, sedoheptulose-7P => ADP-LDmanHep (M00064)
  Und-P-alpha-L-Ara4N biosynthesis, UDP-Glc => UDP-L-Ara4FN => Und-P-alpha-L-Ara4N (M00761)
  UDP-ManNAcA biosynthesis, UDP-GlcNAc => UDP-ManNAcA (M01014)
  dTDP-D-Fuc4NAc biosynthesis, Glc-1P => dTDP-D-Fuc4NAc (M01025)

Related pathways
  Amino sugar and nucleotide sugar metabolism
